One subsystem of BY (cumbof/muODE), a genome-scale metabolic model of an organism or community that the file does not name: 17 reactions and 11 genes.

- NAD + L-Malate <-> H+ + NADH + Oxaloacetate in the cytosol. (S)-malate:NAD+ oxidoreductase (EC 1.1.1.37), encoded by CM170637_1_225. KEGG R00342; MetaNetX MNXR101439.
- NAD + L-Lactate <-> H+ + Pyruvate + NADH in the cytosol. (S)-Lactate:NAD+ oxidoreductase (EC 1.1.1.27), no gene assigned. KEGG R00703; MetaNetX MNXR101040.
- Pyruvate + ATP + H2CO3 -> Phosphate + H+ + ADP + Oxaloacetate in the cytosol. Pyruvate:carbon-dioxide ligase (ADP-forming) (EC 6.4.1.1), no gene assigned. KEGG R00344; MetaNetX MNXR102391.
- L-methylmalonyl-CoA <-> Succinyl-CoA in the cytosol. (R)-Methylmalonyl-CoA CoA-carbonylmutase (EC 5.4.99.2), encoded by CM170637_1_5002. KEGG R00833; MetaNetX MNXR101661.
- Succinate + Propionyl-CoA <-> Succinyl-CoA + Propionate in the cytosol. Propanoyl-CoA: succinate CoA-transferase (EC 2.8.3.27), encoded by CM170637_1_1187. MetaNetX MNXR123152.
- L-Malate <-> H2O + Fumarate in the cytosol. (S)-malate hydro-lyase (fumarate-forming) (EC 4.2.1.2), encoded by CM170637_1_2027. KEGG R01082; MetaNetX MNXR99705.
- Fumarate + Menaquinol 8 -> Succinate + Menaquinone 8 in the cytosol. fumarate reductase (EC 1.3.5.1), encoded by CM170637_1_1173.
- Succinate + Ubiquinone-8 -> Fumarate + Ubiquinol-8 in the cytosol. fumarate reductase complex (i.e. FRD, involved in anaerobic respiration, repressed in aerobic respiration) (EC 1.3.5.1), encoded by CM170637_1_1173.
- Fumarate + 2-Demethylmenaquinol 8 -> Succinate + 2-Demethylmenaquinone 8 in the cytosol. fumarate reductase (EC 1.3.5.1), encoded by CM170637_1_1173.
- Succinate + Ubiquinone-6 -> Fumarate + Ubiquinol-6 in the cytosol. Succinic dehydrogenase (EC 1.3.5.1), encoded by CM170637_1_1173.
- Fumarate + Menaquinol6 -> Succinate + Menaquinone6 in the cytosol. fumarate reductase (EC 1.3.5.1), encoded by CM170637_1_1173.
- Fumarate [cytosol] + mql7 [extracellular space] <-> Succinate [cytosol] + Menaquinone 7 [extracellular space]. succinate dehydrogenase (menaquinol 7:0 proton) (EC 1.3.5.1), encoded by CM170637_1_1173.
- Fumarate [cytosol] + methymenaquinol 7 [extracellular space] -> Succinate [cytosol] + methylmenaquinone 7 [extracellular space]. succinate dehydrogenase (methylmenaquinol 7: 0proton) (EC 1.3.5.1), encoded by CM170637_1_1173.
- L-methylmalonyl-CoA <-> D-methylmalonyl-CoA in the cytosol. Methylmalonyl-CoA epimerase (EC 5.1.99.1), no gene assigned. KEGG R02765; MetaNetX MNXR101657.
- NAD + 3-Mercaptolactate <-> H+ + NADH + Mercaptopyruvate in the cytosol. 3-Mercaptolactate:NAD+ oxidoreductase (EC 1.1.1.27), no gene assigned. KEGG R03104; MetaNetX MNXR107949.
- NAD + 3-(3,5-Diiodo-4-hydroxyphenyl)lactate <-> H+ + NADH + 3,5-Diiodo-4-hydroxyphenylpyruvate in the cytosol. 3-(3,5-Diiodo-4-hydroxyphenyl)lactate:NAD+ oxidoreductase (EC 1.1.1.37), encoded by CM170637_1_225. KEGG R03431; MetaNetX MNXR108165.
- H+ + L-methylmalonyl-CoA -> CO2 + Propionyl-CoA in the cytosol. methylmalonyl-CoA carboxy-lyase (EC 4.1.1.9), encoded by ((CM170637_1_2614 or CM170637_1_4751) and (CM170637_1_2617 or CM170637_1_3152)) or CM170637_1_1482 or CM170637_1_809.

Subsystem: PWY-8086-GS